Transport in Homo sapiens (part 15 of 37)
Subsystem of ecHuman-GEM-integrated (HanhanXioyoge/ECOMAP), a genome-scale metabolic model of Homo sapiens. It holds 7881 reactions and 648 genes.
The model file names no subsystems; reactions are grouped by the subsystem or pathway that their identifiers have in BiGG, VMH, KEGG or MetaCyc, so a group may be only a fragment of its pathway.

reaction | equation | compartment | EC | gene rule | PMID
MAR08769_EXP_2 | alanine [cytosol] + GSH [cytosol] -> (5-L-glutamyl)-L-amino acid [extracellular] + cys-gly [extracellular] | several | 2.3.2.2 | GGT1 | -
MAR08770_EXP_2 | (5-L-glutamyl)-L-amino acid [extracellular] -> 5-oxoproline [cytosol] + alanine [cytosol] | several | 2.3.2.4 | GGACT | -
MAR08769_EXP_3 | alanine [cytosol] + GSH [cytosol] -> (5-L-glutamyl)-L-amino acid [extracellular] + cys-gly [extracellular] | several | 2.3.2.2 | GGTLC2 | -
MAR07680 | cys-gly [extracellular] + 2 H+ [extracellular] -> cys-gly [cytosol] + 2 H+ [cytosol] | several | - | SLC15A1 or SLC15A2 | -
MAR08769_EXP_4 | alanine [cytosol] + GSH [cytosol] -> (5-L-glutamyl)-L-amino acid [extracellular] + cys-gly [extracellular] | several | 2.3.2.2 | GGT7 | -
MAR08769_EXP_5 | alanine [cytosol] + GSH [cytosol] -> (5-L-glutamyl)-L-amino acid [extracellular] + cys-gly [extracellular] | several | 2.3.2.2 | GGTLC1 | -
MAR08769_EXP_6 | alanine [cytosol] + GSH [cytosol] -> (5-L-glutamyl)-L-amino acid [extracellular] + cys-gly [extracellular] | several | 2.3.2.2 | GGT6 | -
MAR05085 | leucine [cytosol] <-> leucine [extracellular] | several | - | (SLC7A8 and SLC3A2) or SLC7A2 or SLC7A5 or SLC36A1 or SLC7A1 or SLC43A1 or SLC7A7 or SLC7A3 or SLC43A2 | -
MAR05315_EXP_1 | leucine [extracellular] + Na+ [extracellular] -> leucine [cytosol] + Na+ [cytosol] | several | - | SLC7A2 | -
MAR01480: Transport of L-Leucine, Mitochondrial | leucine [cytosol] <-> leucine [mitochondria] | several | 1.1.1.28 | - | -
MAR05109 | H+ [inner mitochondria] + leucine [cytosol] -> H+ [mitochondria] + leucine [mitochondria] | several | - | - | -
MAR05466_REV: (reversible) | glycine [extracellular] + leucine [cytosol] -> glycine [cytosol] + leucine [extracellular] | several | - | SLC7A5 | -
MAR01386_REV: Transport of Glycine   via Proton Symport, Reversible, Lysosomal (reversible) | glycine [cytosol] + H+ [cytosol] -> glycine [lysosome] + H+ [lysosome] | several | 2.7.1.31 | SLC36A1 | -
MAR01386: Transport of Glycine   via Proton Symport, Reversible, Lysosomal | glycine [lysosome] + H+ [lysosome] -> glycine [cytosol] + H+ [cytosol] | several | 2.7.1.31 | SLC36A1 | -
MAR01396: Secretion of Glycine  via Secretory Vesicle (ATP Driven) | ATP [cytosol] + glycine [cytosol] + H2O [cytosol] -> ADP [cytosol] + glycine [extracellular] + H+ [cytosol] + Pi [cytosol] | several | - | SLC32A1 | -
MAR05076 | glycine [extracellular] -> glycine [cytosol] | several | - | (SLC7A8 and SLC3A2) or SLC7A2 or SLC7A5 or SLC36A1 or SLC7A10 or SLC7A1 or SLC43A1 or SLC7A7 or SLC6A18 or SLC7A3 or SLC43A2 | -
MAR03848 | glycine [cytosol] <-> glycine [peroxisome] | several | - | - | -
MAR05124 | glycine [cytosol] <-> glycine [mitochondria] | several | - | SLC25A38 | -
MAR05459_REV: (reversible) | glutamine [extracellular] + glycine [cytosol] -> glutamine [cytosol] + glycine [extracellular] | several | - | SLC7A5 | -
MAR01381: L-Glutamine Transport via Electroneutral Transporter | glutamine [cytosol] -> glutamine [mitochondria] | several | - | - | -
MAR05102 | glutamine [mitochondria] + H+ [inner mitochondria] -> glutamine [cytosol] + H+ [mitochondria] | several | - | - | -
MAR05078 | glutamine [cytosol] <-> glutamine [extracellular] | several | - | (SLC7A8 and SLC3A2) or SLC7A2 or SLC7A5 or SLC36A1 or SLC7A1 or SLC43A1 or SLC7A7 or SLC7A3 or SLC43A2 | -
MAR05308_EXP_1 | glutamine [extracellular] + Na+ [extracellular] -> glutamine [cytosol] + Na+ [cytosol] | several | - | SLC6A15 | -
MAR05101 | glutamine [cytosol] + H+ [inner mitochondria] -> glutamine [mitochondria] + H+ [mitochondria] | several | - | - | -
MAR05459 | glutamine [cytosol] + glycine [extracellular] -> glutamine [extracellular] + glycine [cytosol] | several | - | SLC7A5 | -
MAR05308_EXP_2 | glutamine [extracellular] + Na+ [extracellular] -> glutamine [cytosol] + Na+ [cytosol] | several | - | SLC1A5 | -
MAR05487_EXP_1 | glutamine [cytosol] + serine [extracellular] -> glutamine [extracellular] + serine [cytosol] | several | - | SLC7A5 | -
MAR05308_EXP_3 | glutamine [extracellular] + Na+ [extracellular] -> glutamine [cytosol] + Na+ [cytosol] | several | - | SLC38A1 | -
MAR05487_EXP_2 | glutamine [cytosol] + serine [extracellular] -> glutamine [extracellular] + serine [cytosol] | several | - | SLC7A10 | -
MAR05308_EXP_4 | glutamine [extracellular] + Na+ [extracellular] -> glutamine [cytosol] + Na+ [cytosol] | several | - | SLC38A2 | -
MAR05487_EXP_3 | glutamine [cytosol] + serine [extracellular] -> glutamine [extracellular] + serine [cytosol] | several | - | SLC3A2 | -
MAR05308_EXP_5 | glutamine [extracellular] + Na+ [extracellular] -> glutamine [cytosol] + Na+ [cytosol] | several | - | SLC38A4 | -
MAR05488 | glutamine [cytosol] + methionine [extracellular] -> glutamine [extracellular] + methionine [cytosol] | several | - | SLC7A5 | -
MAR05308_EXP_6 | glutamine [extracellular] + Na+ [extracellular] -> glutamine [cytosol] + Na+ [cytosol] | several | - | SLC6A19 | -
MAR05489 | glutamine [cytosol] + tryptophan [extracellular] -> glutamine [extracellular] + tryptophan [cytosol] | several | - | SLC7A5 | -
MAR05308_EXP_7 | glutamine [extracellular] + Na+ [extracellular] -> glutamine [cytosol] + Na+ [cytosol] | several | - | SLC6A14 | -
MAR05490 | glutamine [cytosol] + phenylalanine [extracellular] -> glutamine [extracellular] + phenylalanine [cytosol] | several | - | SLC7A5 | -
MAR05310 | glutamine [extracellular] + H+ [cytosol] + 2 Na+ [extracellular] -> glutamine [cytosol] + H+ [extracellular] + 2 Na+ [cytosol] | several | - | SLC38A5 or SLC38A3 | -
MAR05491 | glutamine [cytosol] + tyrosine [extracellular] -> glutamine [extracellular] + tyrosine [cytosol] | several | - | SLC7A5 | -
MAR05487_REV_EXP_1: (reversible) | glutamine [extracellular] + serine [cytosol] -> glutamine [cytosol] + serine [extracellular] | several | - | SLC7A5 | -
MAR05492_REV_EXP_1: (reversible) | cysteine [extracellular] + glutamine [cytosol] -> cysteine [cytosol] + glutamine [extracellular] | several | - | SLC7A10 and SLC3A2 | -
MAR05121 | cysteine [cytosol] -> cysteine [mitochondria] | several | - | - | -
MAR05465_EXP_1 | cysteine [cytosol] + glycine [extracellular] -> cysteine [extracellular] + glycine [cytosol] | several | - | SLC7A8 and SLC3A2 | -
MAR05084 | cysteine [extracellular] -> cysteine [cytosol] | several | - | (SLC7A8 and SLC3A2) or SLC7A2 or SLC7A5 or SLC36A1 or SLC7A10 or SLC7A1 or SLC43A1 or SLC7A7 or SLC7A3 or SLC43A2 | -
MAR05465_EXP_2 | cysteine [cytosol] + glycine [extracellular] -> cysteine [extracellular] + glycine [cytosol] | several | - | SLC7A5 | -
MAR05465_REV_EXP_1: (reversible) | cysteine [extracellular] + glycine [cytosol] -> cysteine [cytosol] + glycine [extracellular] | several | - | SLC7A8 and SLC3A2 | -
MAR05492_EXP_1 | cysteine [cytosol] + glutamine [extracellular] -> cysteine [extracellular] + glutamine [cytosol] | several | - | SLC7A10 and SLC3A2 | -
MAR05465_REV_EXP_2: (reversible) | cysteine [extracellular] + glycine [cytosol] -> cysteine [cytosol] + glycine [extracellular] | several | - | SLC7A5 | -
MAR05492_EXP_2 | cysteine [cytosol] + glutamine [extracellular] -> cysteine [extracellular] + glutamine [cytosol] | several | - | SLC7A5 and SLC3A2 | -
MAR05492_REV_EXP_2: (reversible) | cysteine [extracellular] + glutamine [cytosol] -> cysteine [cytosol] + glutamine [extracellular] | several | - | SLC7A5 and SLC3A2 | -
MAR05504 | cysteine [cytosol] + serine [extracellular] -> cysteine [extracellular] + serine [cytosol] | several | - | SLC7A5 | -
MAR05504_REV: (reversible) | cysteine [extracellular] + serine [cytosol] -> cysteine [cytosol] + serine [extracellular] | several | - | SLC7A5 | -
MAR05515 | cysteine [cytosol] + methionine [extracellular] -> cysteine [extracellular] + methionine [cytosol] | several | - | SLC7A5 | -
MAR05515_REV: (reversible) | cysteine [extracellular] + methionine [cytosol] -> cysteine [cytosol] + methionine [extracellular] | several | - | SLC7A5 | -
MAR05525 | cysteine [cytosol] + tryptophan [extracellular] -> cysteine [extracellular] + tryptophan [cytosol] | several | - | SLC7A5 | -
MAR05525_REV: (reversible) | cysteine [extracellular] + tryptophan [cytosol] -> cysteine [cytosol] + tryptophan [extracellular] | several | - | SLC7A5 | -
MAR05534_EXP_1 | cysteine [cytosol] + phenylalanine [extracellular] -> cysteine [extracellular] + phenylalanine [cytosol] | several | - | SLC7A5 | -
MAR05534_REV_EXP_1: (reversible) | cysteine [extracellular] + phenylalanine [cytosol] -> cysteine [cytosol] + phenylalanine [extracellular] | several | - | SLC7A5 | -
MAR05534_EXP_2 | cysteine [cytosol] + phenylalanine [extracellular] -> cysteine [extracellular] + phenylalanine [cytosol] | several | - | ABCA1 | -
MAR05534_REV_EXP_2: (reversible) | cysteine [extracellular] + phenylalanine [cytosol] -> cysteine [cytosol] + phenylalanine [extracellular] | several | - | ABCA1 | -
MAR05542 | cysteine [cytosol] + tyrosine [extracellular] -> cysteine [extracellular] + tyrosine [cytosol] | several | - | SLC7A5 | -
MAR05542_REV: (reversible) | cysteine [extracellular] + tyrosine [cytosol] -> cysteine [cytosol] + tyrosine [extracellular] | several | - | SLC7A5 | -
MAR05551 | cysteine [cytosol] + proline [extracellular] -> cysteine [extracellular] + proline [cytosol] | several | - | SLC7A5 | -
MAR05550 | cysteine [extracellular] + leucine [cytosol] -> cysteine [cytosol] + leucine [extracellular] | several | - | SLC7A9 and SLC3A1 | -
MAR05552_REV: (reversible) | asparagine [extracellular] + cysteine [cytosol] -> asparagine [cytosol] + cysteine [extracellular] | several | - | SLC7A5 | -
MAR05096 | asparagine [cytosol] -> asparagine [mitochondria] | several | - | - | -
MAR05468 | asparagine [cytosol] + glycine [extracellular] -> asparagine [extracellular] + glycine [cytosol] | several | - | SLC7A5 | -
MAR05088 | asparagine [extracellular] -> asparagine [cytosol] | several | - | (SLC7A8 and SLC3A2) or SLC7A2 or SLC7A5 or SLC36A1 or SLC7A1 or SLC43A1 or SLC7A7 or SLC7A3 or SLC43A2 | -
MAR05495 | asparagine [cytosol] + glutamine [extracellular] -> asparagine [extracellular] + glutamine [cytosol] | several | - | SLC7A5 | -
MAR05311_EXP_1 | asparagine [extracellular] + Na+ [extracellular] -> asparagine [cytosol] + Na+ [cytosol] | several | - | SLC6A15 | -
MAR05507 | asparagine [cytosol] + serine [extracellular] -> asparagine [extracellular] + serine [cytosol] | several | - | SLC7A5 | -
MAR05311_EXP_2 | asparagine [extracellular] + Na+ [extracellular] -> asparagine [cytosol] + Na+ [cytosol] | several | - | SLC38A1 | -
MAR05518 | asparagine [cytosol] + methionine [extracellular] -> asparagine [extracellular] + methionine [cytosol] | several | - | SLC7A5 | -
MAR05311_EXP_3 | asparagine [extracellular] + Na+ [extracellular] -> asparagine [cytosol] + Na+ [cytosol] | several | - | SLC38A2 | -
MAR05528_EXP_1 | asparagine [cytosol] + tryptophan [extracellular] -> asparagine [extracellular] + tryptophan [cytosol] | several | - | SLC7A5 | -
MAR05311_EXP_4 | asparagine [extracellular] + Na+ [extracellular] -> asparagine [cytosol] + Na+ [cytosol] | several | - | SLC38A4 | -
MAR05528_EXP_2 | asparagine [cytosol] + tryptophan [extracellular] -> asparagine [extracellular] + tryptophan [cytosol] | several | - | ABCA1 | -
MAR05311_EXP_5 | asparagine [extracellular] + Na+ [extracellular] -> asparagine [cytosol] + Na+ [cytosol] | several | - | SLC6A14 | -
MAR05537_EXP_1 | asparagine [cytosol] + phenylalanine [extracellular] -> asparagine [extracellular] + phenylalanine [cytosol] | several | - | SLC7A5 | -
MAR05313 | asparagine [extracellular] + H+ [cytosol] + 2 Na+ [extracellular] -> asparagine [cytosol] + H+ [extracellular] + 2 Na+ [cytosol] | several | - | SLC38A5 or SLC38A3 | -
MAR05537_EXP_2 | asparagine [cytosol] + phenylalanine [extracellular] -> asparagine [extracellular] + phenylalanine [cytosol] | several | - | ABCA1 | -
MAR05468_REV: (reversible) | asparagine [extracellular] + glycine [cytosol] -> asparagine [cytosol] + glycine [extracellular] | several | - | SLC7A5 | -
MAR05545 | asparagine [cytosol] + tyrosine [extracellular] -> asparagine [extracellular] + tyrosine [cytosol] | several | - | SLC7A5 | -
MAR05495_REV: (reversible) | asparagine [extracellular] + glutamine [cytosol] -> asparagine [cytosol] + glutamine [extracellular] | several | - | SLC7A5 | -
MAR05552 | asparagine [cytosol] + cysteine [extracellular] -> asparagine [extracellular] + cysteine [cytosol] | several | - | SLC7A5 | -
MAR05507_REV: (reversible) | asparagine [extracellular] + serine [cytosol] -> asparagine [cytosol] + serine [extracellular] | several | - | SLC7A5 | -
MAR05558 | asparagine [cytosol] + leucine [extracellular] -> asparagine [extracellular] + leucine [cytosol] | several | - | SLC7A5 | -
MAR05518_REV: (reversible) | asparagine [extracellular] + methionine [cytosol] -> asparagine [cytosol] + methionine [extracellular] | several | - | SLC7A5 | -
MAR05563 | asparagine [cytosol] + proline [extracellular] -> asparagine [extracellular] + proline [cytosol] | several | - | SLC7A5 | -
MAR05528_REV_EXP_1: (reversible) | asparagine [extracellular] + tryptophan [cytosol] -> asparagine [cytosol] + tryptophan [extracellular] | several | - | SLC7A5 | -
MAR05568 | asparagine [cytosol] + valine [extracellular] -> asparagine [extracellular] + valine [cytosol] | several | - | SLC7A5 | -
MAR05528_REV_EXP_2: (reversible) | asparagine [extracellular] + tryptophan [cytosol] -> asparagine [cytosol] + tryptophan [extracellular] | several | - | ABCA1 | -
MAR05569 | asparagine [cytosol] + threonine [extracellular] -> asparagine [extracellular] + threonine [cytosol] | several | - | SLC7A5 | -
MAR05537_REV_EXP_1: (reversible) | asparagine [extracellular] + phenylalanine [cytosol] -> asparagine [cytosol] + phenylalanine [extracellular] | several | - | SLC7A5 | -
MAR05570 | asparagine [cytosol] + homoserine [extracellular] -> asparagine [extracellular] + homoserine [cytosol] | several | - | SLC7A5 | -
MAR05537_REV_EXP_2: (reversible) | asparagine [extracellular] + phenylalanine [cytosol] -> asparagine [cytosol] + phenylalanine [extracellular] | several | - | ABCA1 | -
MAR05571 | asparagine [cytosol] + isoleucine [extracellular] -> asparagine [extracellular] + isoleucine [cytosol] | several | - | SLC7A5 | -
MAR05545_REV: (reversible) | asparagine [extracellular] + tyrosine [cytosol] -> asparagine [cytosol] + tyrosine [extracellular] | several | - | SLC7A5 | -
MAR05597_EXP_1 | asparagine [cytosol] + glycine [extracellular] + Na+ [extracellular] -> asparagine [extracellular] + glycine [cytosol] + Na+ [cytosol] | several | - | SLC7A6 | -
MAR05558_REV: (reversible) | asparagine [extracellular] + leucine [cytosol] -> asparagine [cytosol] + leucine [extracellular] | several | - | SLC7A5 | -
MAR05597_EXP_2 | asparagine [cytosol] + glycine [extracellular] + Na+ [extracellular] -> asparagine [extracellular] + glycine [cytosol] + Na+ [cytosol] | several | - | SLC7A5 | -
MAR05563_REV: (reversible) | asparagine [extracellular] + proline [cytosol] -> asparagine [cytosol] + proline [extracellular] | several | - | SLC7A5 | -
MAR05612_EXP_1 | alanine [extracellular] + asparagine [cytosol] + Na+ [extracellular] -> alanine [cytosol] + asparagine [extracellular] + Na+ [cytosol] | several | - | SLC7A6 | -
MAR05568_REV: (reversible) | asparagine [extracellular] + valine [cytosol] -> asparagine [cytosol] + valine [extracellular] | several | - | SLC7A5 | -
MAR05612_EXP_2 | alanine [extracellular] + asparagine [cytosol] + Na+ [extracellular] -> alanine [cytosol] + asparagine [extracellular] + Na+ [cytosol] | several | - | SLC1A5 | -
MAR05569_REV: (reversible) | asparagine [extracellular] + threonine [cytosol] -> asparagine [cytosol] + threonine [extracellular] | several | - | SLC7A5 | -
MAR05627_EXP_1 | asparagine [cytosol] + glutamine [extracellular] + Na+ [extracellular] -> asparagine [extracellular] + glutamine [cytosol] + Na+ [cytosol] | several | - | SLC7A6 | -
MAR05570_REV: (reversible) | asparagine [extracellular] + homoserine [cytosol] -> asparagine [cytosol] + homoserine [extracellular] | several | - | SLC7A5 | -
MAR05627_EXP_2 | asparagine [cytosol] + glutamine [extracellular] + Na+ [extracellular] -> asparagine [extracellular] + glutamine [cytosol] + Na+ [cytosol] | several | - | SLC1A5 | -
MAR05571_REV: (reversible) | asparagine [extracellular] + isoleucine [cytosol] -> asparagine [cytosol] + isoleucine [extracellular] | several | - | SLC7A5 | -
MAR05642_EXP_1 | asparagine [cytosol] + Na+ [extracellular] + serine [extracellular] -> asparagine [extracellular] + Na+ [cytosol] + serine [cytosol] | several | - | SLC7A6 | -
MAR05752 | asparagine [extracellular] + glycine [cytosol] + Na+ [extracellular] -> asparagine [cytosol] + glycine [extracellular] + Na+ [cytosol] | several | - | SLC7A6 | -
MAR05642_EXP_2 | asparagine [cytosol] + Na+ [extracellular] + serine [extracellular] -> asparagine [extracellular] + Na+ [cytosol] + serine [cytosol] | several | - | SLC1A5 | -
MAR05754_EXP_1 | asparagine [extracellular] + glutamine [cytosol] + Na+ [extracellular] -> asparagine [cytosol] + glutamine [extracellular] + Na+ [cytosol] | several | - | SLC7A6 | -
MAR05657_EXP_1 | asparagine [cytosol] + methionine [extracellular] + Na+ [extracellular] -> asparagine [extracellular] + methionine [cytosol] + Na+ [cytosol] | several | - | SLC7A6 | -
MAR05754_EXP_2 | asparagine [extracellular] + glutamine [cytosol] + Na+ [extracellular] -> asparagine [cytosol] + glutamine [extracellular] + Na+ [cytosol] | several | - | SLC1A5 | -
MAR05657_EXP_2 | asparagine [cytosol] + methionine [extracellular] + Na+ [extracellular] -> asparagine [extracellular] + methionine [cytosol] + Na+ [cytosol] | several | - | SLC7A5 | -
MAR05755_EXP_1 | asparagine [extracellular] + Na+ [extracellular] + serine [cytosol] -> asparagine [cytosol] + Na+ [cytosol] + serine [extracellular] | several | - | SLC7A6 | -
MAR05672_EXP_1 | asparagine [cytosol] + Na+ [extracellular] + tryptophan [extracellular] -> asparagine [extracellular] + Na+ [cytosol] + tryptophan [cytosol] | several | - | SLC7A6 | -
MAR05755_EXP_2 | asparagine [extracellular] + Na+ [extracellular] + serine [cytosol] -> asparagine [cytosol] + Na+ [cytosol] + serine [extracellular] | several | - | SLC1A5 | -
MAR05672_EXP_2 | asparagine [cytosol] + Na+ [extracellular] + tryptophan [extracellular] -> asparagine [extracellular] + Na+ [cytosol] + tryptophan [cytosol] | several | - | SLC7A5 | -
MAR05756 | asparagine [extracellular] + methionine [cytosol] + Na+ [extracellular] -> asparagine [cytosol] + methionine [extracellular] + Na+ [cytosol] | several | - | SLC7A6 | -
MAR05687 | asparagine [cytosol] + Na+ [extracellular] + phenylalanine [extracellular] -> asparagine [extracellular] + Na+ [cytosol] + phenylalanine [cytosol] | several | - | SLC7A6 | -
MAR05757 | asparagine [extracellular] + Na+ [extracellular] + tryptophan [cytosol] -> asparagine [cytosol] + Na+ [cytosol] + tryptophan [extracellular] | several | - | SLC7A6 | -
MAR05702 | asparagine [cytosol] + Na+ [extracellular] + tyrosine [extracellular] -> asparagine [extracellular] + Na+ [cytosol] + tyrosine [cytosol] | several | - | SLC7A6 | -
MAR05758 | asparagine [extracellular] + Na+ [extracellular] + phenylalanine [cytosol] -> asparagine [cytosol] + Na+ [cytosol] + phenylalanine [extracellular] | several | - | SLC7A6 | -
MAR05717_EXP_1 | asparagine [cytosol] + cysteine [extracellular] + Na+ [extracellular] -> asparagine [extracellular] + cysteine [cytosol] + Na+ [cytosol] | several | - | SLC7A6 | -
MAR05759 | asparagine [extracellular] + Na+ [extracellular] + tyrosine [cytosol] -> asparagine [cytosol] + Na+ [cytosol] + tyrosine [extracellular] | several | - | SLC7A6 | -
MAR05717_EXP_2 | asparagine [cytosol] + cysteine [extracellular] + Na+ [extracellular] -> asparagine [extracellular] + cysteine [cytosol] + Na+ [cytosol] | several | - | SLC1A5 | -
MAR05760_EXP_1 | asparagine [extracellular] + cysteine [cytosol] + Na+ [extracellular] -> asparagine [cytosol] + cysteine [extracellular] + Na+ [cytosol] | several | - | SLC7A6 | -
MAR05717_EXP_3 | asparagine [cytosol] + cysteine [extracellular] + Na+ [extracellular] -> asparagine [extracellular] + cysteine [cytosol] + Na+ [cytosol] | several | - | SLC1A4 | -
MAR05760_EXP_2 | asparagine [extracellular] + cysteine [cytosol] + Na+ [extracellular] -> asparagine [cytosol] + cysteine [extracellular] + Na+ [cytosol] | several | - | SLC1A5 | -
MAR05732 | asparagine [cytosol] + leucine [extracellular] + Na+ [extracellular] -> asparagine [extracellular] + leucine [cytosol] + Na+ [cytosol] | several | - | SLC7A6 | -
MAR05761 | asparagine [extracellular] + leucine [cytosol] + Na+ [extracellular] -> asparagine [cytosol] + leucine [extracellular] + Na+ [cytosol] | several | - | SLC7A6 | -
MAR05747 | asparagine [cytosol] + Na+ [extracellular] + proline [extracellular] -> asparagine [extracellular] + Na+ [cytosol] + proline [cytosol] | several | - | SLC7A6 | -
MAR05762 | asparagine [extracellular] + Na+ [extracellular] + proline [cytosol] -> asparagine [cytosol] + Na+ [cytosol] + proline [extracellular] | several | - | SLC7A6 | -
MAR05778 | asparagine [cytosol] + Na+ [extracellular] + valine [extracellular] -> asparagine [extracellular] + Na+ [cytosol] + valine [cytosol] | several | - | SLC7A6 | -
MAR05763 | asparagine [extracellular] + Na+ [extracellular] + valine [cytosol] -> asparagine [cytosol] + Na+ [cytosol] + valine [extracellular] | several | - | SLC7A6 | -
MAR05793_EXP_1 | asparagine [cytosol] + Na+ [extracellular] + threonine [extracellular] -> asparagine [extracellular] + Na+ [cytosol] + threonine [cytosol] | several | - | SLC7A6 | -
MAR05764_EXP_1 | asparagine [extracellular] + Na+ [extracellular] + threonine [cytosol] -> asparagine [cytosol] + Na+ [cytosol] + threonine [extracellular] | several | - | SLC7A6 | -
MAR05793_EXP_2 | asparagine [cytosol] + Na+ [extracellular] + threonine [extracellular] -> asparagine [extracellular] + Na+ [cytosol] + threonine [cytosol] | several | - | SLC1A5 | -
MAR05764_EXP_2 | asparagine [extracellular] + Na+ [extracellular] + threonine [cytosol] -> asparagine [cytosol] + Na+ [cytosol] + threonine [extracellular] | several | - | SLC1A5 | -
MAR05808 | asparagine [cytosol] + homoserine [extracellular] + Na+ [extracellular] -> asparagine [extracellular] + homoserine [cytosol] + Na+ [cytosol] | several | - | SLC7A6 | -
MAR05765 | asparagine [extracellular] + homoserine [cytosol] + Na+ [extracellular] -> asparagine [cytosol] + homoserine [extracellular] + Na+ [cytosol] | several | - | SLC7A6 | -
MAR05823 | asparagine [cytosol] + isoleucine [extracellular] + Na+ [extracellular] -> asparagine [extracellular] + isoleucine [cytosol] + Na+ [cytosol] | several | - | SLC7A6 | -
MAR05766 | asparagine [extracellular] + isoleucine [cytosol] + Na+ [extracellular] -> asparagine [cytosol] + isoleucine [extracellular] + Na+ [cytosol] | several | - | SLC7A6 | -
MAR05918 | asparagine [cytosol] + lysine [extracellular] -> asparagine [extracellular] + lysine [cytosol] | several | - | SLC7A9 and SLC7A6 and SLC3A1 | -
MAR05882 | asparagine [extracellular] + lysine [cytosol] + Na+ [extracellular] -> asparagine [cytosol] + lysine [extracellular] + Na+ [cytosol] | several | - | SLC7A6 | -
MAR05934 | arginine [extracellular] + asparagine [cytosol] -> arginine [cytosol] + asparagine [extracellular] | several | - | SLC7A9 and SLC7A6 and SLC3A1 | -
MAR00079: Arginine Mitochondrial Transport via Ornithine Carrier | arginine [cytosol] + H+ [mitochondria] -> arginine [mitochondria] + H+ [cytosol] | several | 4.3.2.1 | SLC25A15 or SLC25A2 | -
MAR00079_REV: Arginine Mitochondrial Transport via Ornithine Carrier (reversible) | arginine [mitochondria] + H+ [cytosol] -> arginine [cytosol] + H+ [mitochondria] | several | 4.3.2.1 | SLC25A15 or SLC25A2 | -
MAR05578_EXP_1 | arginine [cytosol] + lysine [extracellular] -> arginine [extracellular] + lysine [cytosol] | several | - | SLC7A6 | -
MAR05068 | arginine [extracellular] -> arginine [cytosol] | several | - | SLC7A2 or SLC38A4 or SLC7A1 or SLC7A3 | -
MAR05578_EXP_2 | arginine [cytosol] + lysine [extracellular] -> arginine [extracellular] + lysine [cytosol] | several | - | SLC7A5 | -
MAR05578_REV_EXP_1: (reversible) | arginine [extracellular] + lysine [cytosol] -> arginine [cytosol] + lysine [extracellular] | several | - | SLC7A6 | -
MAR05578_EXP_3 | arginine [cytosol] + lysine [extracellular] -> arginine [extracellular] + lysine [cytosol] | several | - | SLC3A2 | -
MAR05578_REV_EXP_2: (reversible) | arginine [extracellular] + lysine [cytosol] -> arginine [cytosol] + lysine [extracellular] | several | - | SLC7A5 | -
MAR05582_EXP_1 | arginine [cytosol] + ornithine [extracellular] -> arginine [extracellular] + ornithine [cytosol] | several | - | SLC7A6 | -
MAR05578_REV_EXP_3: (reversible) | arginine [extracellular] + lysine [cytosol] -> arginine [cytosol] + lysine [extracellular] | several | - | SLC3A2 | -
MAR05582_EXP_2 | arginine [cytosol] + ornithine [extracellular] -> arginine [extracellular] + ornithine [cytosol] | several | - | SLC7A5 | -
MAR05582_REV_EXP_1: (reversible) | arginine [extracellular] + ornithine [cytosol] -> arginine [cytosol] + ornithine [extracellular] | several | - | SLC7A6 | -
MAR05583_EXP_1 | arginine [cytosol] + histidine [extracellular] -> arginine [extracellular] + histidine [cytosol] | several | - | SLC7A6 | -
MAR05582_REV_EXP_2: (reversible) | arginine [extracellular] + ornithine [cytosol] -> arginine [cytosol] + ornithine [extracellular] | several | - | SLC7A5 | -
MAR05583_EXP_2 | arginine [cytosol] + histidine [extracellular] -> arginine [extracellular] + histidine [cytosol] | several | - | SLC7A5 | -
MAR05583_REV_EXP_1: (reversible) | arginine [extracellular] + histidine [cytosol] -> arginine [cytosol] + histidine [extracellular] | several | - | SLC7A6 | -
MAR05584_EXP_1 | arginine [cytosol] + citrulline [extracellular] -> arginine [extracellular] + citrulline [cytosol] | several | - | SLC7A6 | -
MAR05583_REV_EXP_2: (reversible) | arginine [extracellular] + histidine [cytosol] -> arginine [cytosol] + histidine [extracellular] | several | - | SLC7A5 | -
MAR05584_EXP_2 | arginine [cytosol] + citrulline [extracellular] -> arginine [extracellular] + citrulline [cytosol] | several | - | SLC7A5 | -
MAR05584_REV_EXP_1: (reversible) | arginine [extracellular] + citrulline [cytosol] -> arginine [cytosol] + citrulline [extracellular] | several | - | SLC7A6 | -
MAR05828 | arginine [cytosol] + glycine [extracellular] + Na+ [extracellular] -> arginine [extracellular] + glycine [cytosol] + Na+ [cytosol] | several | - | SLC7A6 | -
MAR05584_REV_EXP_2: (reversible) | arginine [extracellular] + citrulline [cytosol] -> arginine [cytosol] + citrulline [extracellular] | several | - | SLC7A5 | -
MAR05833 | alanine [extracellular] + arginine [cytosol] + Na+ [extracellular] -> alanine [cytosol] + arginine [extracellular] + Na+ [cytosol] | several | - | SLC7A6 | -
MAR05923 | arginine [extracellular] + glycine [cytosol] -> arginine [cytosol] + glycine [extracellular] | several | - | SLC7A9 and SLC7A6 and SLC3A1 | -
MAR05838 | arginine [cytosol] + glutamine [extracellular] + Na+ [extracellular] -> arginine [extracellular] + glutamine [cytosol] + Na+ [cytosol] | several | - | SLC7A6 | -
MAR05925 | arginine [extracellular] + glutamine [cytosol] -> arginine [cytosol] + glutamine [extracellular] | several | - | SLC7A9 and SLC7A6 and SLC3A1 | -
MAR05843 | arginine [cytosol] + Na+ [extracellular] + serine [extracellular] -> arginine [extracellular] + Na+ [cytosol] + serine [cytosol] | several | - | SLC7A6 | -
MAR05926 | arginine [extracellular] + serine [cytosol] -> arginine [cytosol] + serine [extracellular] | several | - | SLC7A9 and SLC7A6 and SLC3A1 | -
MAR05848 | arginine [cytosol] + methionine [extracellular] + Na+ [extracellular] -> arginine [extracellular] + methionine [cytosol] + Na+ [cytosol] | several | - | SLC7A6 | -
MAR05927 | arginine [extracellular] + methionine [cytosol] -> arginine [cytosol] + methionine [extracellular] | several | - | SLC7A9 and SLC7A6 and SLC3A1 | -
MAR05853 | arginine [cytosol] + Na+ [extracellular] + tryptophan [extracellular] -> arginine [extracellular] + Na+ [cytosol] + tryptophan [cytosol] | several | - | SLC7A6 | -
MAR05928 | arginine [extracellular] + tryptophan [cytosol] -> arginine [cytosol] + tryptophan [extracellular] | several | - | SLC7A9 and SLC7A6 and SLC3A1 | -
MAR05858 | arginine [cytosol] + Na+ [extracellular] + phenylalanine [extracellular] -> arginine [extracellular] + Na+ [cytosol] + phenylalanine [cytosol] | several | - | SLC7A6 | -
MAR05929 | arginine [extracellular] + phenylalanine [cytosol] -> arginine [cytosol] + phenylalanine [extracellular] | several | - | SLC7A9 and SLC7A6 and SLC3A1 | -
MAR05863 | arginine [cytosol] + Na+ [extracellular] + tyrosine [extracellular] -> arginine [extracellular] + Na+ [cytosol] + tyrosine [cytosol] | several | - | SLC7A6 | -
MAR05930 | arginine [extracellular] + tyrosine [cytosol] -> arginine [cytosol] + tyrosine [extracellular] | several | - | SLC7A9 and SLC7A6 and SLC3A1 | -
MAR05868 | arginine [cytosol] + cysteine [extracellular] + Na+ [extracellular] -> arginine [extracellular] + cysteine [cytosol] + Na+ [cytosol] | several | - | SLC7A6 | -
MAR05931 | arginine [extracellular] + cysteine [cytosol] -> arginine [cytosol] + cysteine [extracellular] | several | - | SLC7A9 and SLC7A6 and SLC3A1 | -
MAR05873_EXP_1 | arginine [cytosol] + leucine [extracellular] + Na+ [extracellular] -> arginine [extracellular] + leucine [cytosol] + Na+ [cytosol] | several | - | SLC7A6 | -
MAR05932 | arginine [extracellular] + leucine [cytosol] -> arginine [cytosol] + leucine [extracellular] | several | - | SLC7A9 and SLC7A6 and SLC3A1 | -
MAR05873_EXP_2 | arginine [cytosol] + leucine [extracellular] + Na+ [extracellular] -> arginine [extracellular] + leucine [cytosol] + Na+ [cytosol] | several | - | SLC7A7 | -
MAR05933 | arginine [extracellular] + proline [cytosol] -> arginine [cytosol] + proline [extracellular] | several | - | SLC7A9 and SLC7A6 and SLC3A1 | -
MAR05873_EXP_3 | arginine [cytosol] + leucine [extracellular] + Na+ [extracellular] -> arginine [extracellular] + leucine [cytosol] + Na+ [cytosol] | several | - | SLC3A2 | -
MAR05935 | arginine [extracellular] + valine [cytosol] -> arginine [cytosol] + valine [extracellular] | several | - | SLC7A9 and SLC7A6 and SLC3A1 | -
MAR05878 | arginine [cytosol] + Na+ [extracellular] + proline [extracellular] -> arginine [extracellular] + Na+ [cytosol] + proline [cytosol] | several | - | SLC7A6 | -
MAR05936 | arginine [extracellular] + threonine [cytosol] -> arginine [cytosol] + threonine [extracellular] | several | - | SLC7A9 and SLC7A6 and SLC3A1 | -
MAR05883 | arginine [cytosol] + asparagine [extracellular] + Na+ [extracellular] -> arginine [extracellular] + asparagine [cytosol] + Na+ [cytosol] | several | - | SLC7A6 | -
MAR05937 | arginine [extracellular] + homoserine [cytosol] -> arginine [cytosol] + homoserine [extracellular] | several | - | SLC7A9 and SLC7A6 and SLC3A1 | -
MAR05888 | arginine [cytosol] + Na+ [extracellular] + valine [extracellular] -> arginine [extracellular] + Na+ [cytosol] + valine [cytosol] | several | - | SLC7A6 | -
MAR05938 | arginine [extracellular] + isoleucine [cytosol] -> arginine [cytosol] + isoleucine [extracellular] | several | - | SLC7A9 and SLC7A6 and SLC3A1 | -
MAR05893 | arginine [cytosol] + Na+ [extracellular] + threonine [extracellular] -> arginine [extracellular] + Na+ [cytosol] + threonine [cytosol] | several | - | SLC7A6 | -
MAR08629 | arginine [extracellular] + Na+ [extracellular] -> arginine [cytosol] + Na+ [cytosol] | several | - | SLC6A14 | -
MAR05898 | arginine [cytosol] + homoserine [extracellular] + Na+ [extracellular] -> arginine [extracellular] + homoserine [cytosol] + Na+ [cytosol] | several | - | SLC7A6 | -
MAR09592_EXP_1 | arginine [extracellular] + chloride [extracellular] + 2 Na+ [extracellular] -> arginine [cytosol] + chloride [cytosol] + 2 Na+ [cytosol] | several | - | SLC6A9 | -
MAR05903 | arginine [cytosol] + isoleucine [extracellular] + Na+ [extracellular] -> arginine [extracellular] + isoleucine [cytosol] + Na+ [cytosol] | several | - | SLC7A6 | -
MAR09592_EXP_2 | arginine [extracellular] + chloride [extracellular] + 2 Na+ [extracellular] -> arginine [cytosol] + chloride [cytosol] + 2 Na+ [cytosol] | several | - | SLC6A14 | -
MAR06299 | arginine [cytosol] + H+ [inner mitochondria] + lysine [mitochondria] -> arginine [mitochondria] + H+ [mitochondria] + lysine [cytosol] | several | - | SLC25A2 | -
MAR06300 | arginine [mitochondria] + H+ [inner mitochondria] + lysine [cytosol] -> arginine [cytosol] + H+ [mitochondria] + lysine [mitochondria] | several | - | SLC25A2 | -
MAR06308 | arginine [cytosol] + H+ [inner mitochondria] + ornithine [mitochondria] -> arginine [mitochondria] + H+ [mitochondria] + ornithine [cytosol] | several | - | SLC25A15 or SLC25A2 | -
MAR06307 | arginine [mitochondria] + H+ [inner mitochondria] + ornithine [cytosol] -> arginine [cytosol] + H+ [mitochondria] + ornithine [mitochondria] | several | - | SLC25A15 or SLC25A2 | -
MAR06310 | arginine [cytosol] + H+ [inner mitochondria] + histidine [mitochondria] -> arginine [mitochondria] + H+ [mitochondria] + histidine [cytosol] | several | - | SLC25A2 | -
MAR06309 | arginine [mitochondria] + H+ [cytosol] + histidine [cytosol] -> arginine [cytosol] + H+ [mitochondria] + histidine [mitochondria] | several | - | SLC25A2 | -
MAR06312 | arginine [cytosol] + citrulline [mitochondria] + H+ [inner mitochondria] -> arginine [mitochondria] + citrulline [cytosol] + H+ [mitochondria] | several | - | SLC25A2 | -
MAR06311 | arginine [mitochondria] + citrulline [cytosol] + H+ [cytosol] -> arginine [cytosol] + citrulline [mitochondria] + H+ [mitochondria] | several | - | SLC25A2 | -
MAR06323 | arginine [cytosol] + H+ [inner mitochondria] -> arginine [mitochondria] + H+ [mitochondria] | several | - | SLC25A15 or SLC25A2 | -
MAR06863: Transport of Alanine by Y+Lat1 Or Y+Lat2 with Symporter of H | alanine [extracellular] + arginine [cytosol] + H+ [extracellular] -> alanine [cytosol] + arginine [extracellular] + H+ [cytosol] | several | - | (SLC7A6 and SLC3A2) or (SLC7A7 and SLC3A2) | -
MAR09871: Arginine Transport by B0At3 | arginine [extracellular] + chloride [extracellular] + Na+ [extracellular] -> arginine [cytosol] + chloride [cytosol] + Na+ [cytosol] | several | - | CLTRN and SLC6A18 | -
MAR06897: Transport of Glutamine by Y+Lat1 Or Y+Lat2 with Symporter of H | arginine [cytosol] + glutamine [extracellular] + H+ [extracellular] -> arginine [extracellular] + glutamine [cytosol] + H+ [cytosol] | several | - | (SLC7A6 and SLC3A2) or (SLC7A7 and SLC3A2) | -
MAR11804: Putrescine Export via Putrescine/Arginine Antiporter | arginine [extracellular] + putrescine [cytosol] -> arginine [cytosol] + putrescine [extracellular] | several | 3.6.3.44 | SLC7A7 and SLC3A2 | -
MAR07102: Transport of L-Histidine by Y+Lat1 Or Y+Lat2 Transporters | arginine [cytosol] + histidine [extracellular] + Na+ [extracellular] -> arginine [extracellular] + histidine [cytosol] + Na+ [cytosol] | several | - | (SLC7A6 and SLC3A2) or (SLC7A7 and SLC3A2) | -
MAR11810: Transport by Y+Lat-2 into Extracellular Space | arginine [extracellular] + N1-acetylspermidine [cytosol] -> arginine [cytosol] + N1-acetylspermidine [extracellular] | several | - | SLC7A6 and SLC3A2 | -
MAR07105: Transport of Histidine by Y+Lat1 Or Y+Lat2 with Symporter of H | arginine [cytosol] + H+ [extracellular] + histidine [extracellular] -> arginine [extracellular] + H+ [cytosol] + histidine [cytosol] | several | - | (SLC7A6 and SLC3A2) or (SLC7A7 and SLC3A2) | -
MAR05070 | histidine [cytosol] <-> histidine [extracellular] | several | - | (SLC7A8 and SLC3A2) or SLC7A2 or SLC7A5 or SLC36A1 or SLC7A1 or SLC43A1 or SLC7A7 or SLC7A3 or SLC43A2 | -
MAR05333_EXP_1 | histidine [extracellular] + Na+ [extracellular] -> histidine [cytosol] + Na+ [cytosol] | several | - | SLC38A2 | -
MAR05580_EXP_1 | histidine [cytosol] + lysine [extracellular] -> histidine [extracellular] + lysine [cytosol] | several | - | SLC7A6 | -
MAR05333_EXP_2 | histidine [extracellular] + Na+ [extracellular] -> histidine [cytosol] + Na+ [cytosol] | several | - | SLC38A4 | -
MAR05580_EXP_2 | histidine [cytosol] + lysine [extracellular] -> histidine [extracellular] + lysine [cytosol] | several | - | SLC7A5 | -
MAR05333_EXP_3 | histidine [extracellular] + Na+ [extracellular] -> histidine [cytosol] + Na+ [cytosol] | several | - | SLC6A14 | -
MAR05585_EXP_1 | histidine [cytosol] + ornithine [extracellular] -> histidine [extracellular] + ornithine [cytosol] | several | - | SLC7A6 | -
MAR05335 | H+ [cytosol] + histidine [extracellular] + 2 Na+ [extracellular] -> H+ [extracellular] + histidine [cytosol] + 2 Na+ [cytosol] | several | - | SLC38A3 | -
MAR05585_EXP_2 | histidine [cytosol] + ornithine [extracellular] -> histidine [extracellular] + ornithine [cytosol] | several | - | SLC7A5 | -
MAR05580_REV_EXP_1: (reversible) | histidine [extracellular] + lysine [cytosol] -> histidine [cytosol] + lysine [extracellular] | several | - | SLC7A6 | -
MAR05586_REV_EXP_1: (reversible) | citrulline [extracellular] + histidine [cytosol] -> citrulline [cytosol] + histidine [extracellular] | several | - | SLC7A6 | -
MAR00124: Citrulline Mitochondrial Transport via Proton Antiport | citrulline [mitochondria] <-> citrulline [cytosol] | several | 3.2.1.14 | SLC25A15 or SLC25A2 | -
MAR02226: Amino Acid-Polyamine-Organocation (Apc) Tcdb:2.A.3.8.15 | citrulline [cytosol] + ornithine [extracellular] -> citrulline [extracellular] + ornithine [cytosol] | several | - | SLC7A9 | -
MAR02226_REV: Amino Acid-Polyamine-Organocation (Apc) Tcdb:2.A.3.8.15 (reversible) | citrulline [extracellular] + ornithine [cytosol] -> citrulline [cytosol] + ornithine [extracellular] | several | - | SLC7A9 | -